CA2 (SystemsBioinformatics/pub-data): PHAs Metabolism
Organism: an organism or community that the file does not name
14 reactions and 1 gene.
The model file names no subsystems; reactions are grouped by the subsystem or pathway that their identifiers have in BiGG, VMH, KEGG or MetaCyc, so a group may be only a fragment of its pathway.

1. DPHAPC100
   Coenzyme A + C10:0-Medium-chain length Polyhydroxyalkanoate. -> (R)-Hydroxydecanoyl-CoA + Medium-chain length Polyhydroxyalkanoate growing.  (cytosol)
   Note: MetaNetX (MNX) Equation: MNXR68746

2. PHAPC100
   (R)-Hydroxydecanoyl-CoA + Medium-chain length Polyhydroxyalkanoate growing. -> Coenzyme A + C10:0-Medium-chain length Polyhydroxyalkanoate.  (cytosol)
   Genes: BP1149
   Note: MetaNetX (MNX) Equation: MNXR68746

3. PHAPC120
   (R)-3-Hydroxydodecanoyl-CoA + Medium-chain length Polyhydroxyalkanoate growing. -> Coenzyme A + C12:0-Medium-chain length Polyhydroxyalkanoate.  (cytosol)
   Genes: BP1149
   Note: MetaNetX (MNX) Equation: MNXR68747

4. DPHAPC120
   Coenzyme A + C12:0-Medium-chain length Polyhydroxyalkanoate. -> (R)-3-Hydroxydodecanoyl-CoA + Medium-chain length Polyhydroxyalkanoate growing.  (cytosol)
   Note: MetaNetX (MNX) Equation: MNXR68747

5. PHAPC121
   (R)-Hydroxydodecanoyl-5-en-CoA + Medium-chain length Polyhydroxyalkanoate growing. -> Coenzyme A + C12:1-Medium-chain length Polyhydroxyalkanoate.  (cytosol)
   Genes: BP1149
   Note: MetaNetX (MNX) Equation: MNXR68748

6. DPHAPC121
   Coenzyme A + C12:1-Medium-chain length Polyhydroxyalkanoate. -> (R)-Hydroxydodecanoyl-5-en-CoA + Medium-chain length Polyhydroxyalkanoate growing.  (cytosol)
   Note: MetaNetX (MNX) Equation: MNXR68748

7. PHAPC140
   (R)-3-hydroxytetradecanoyl-coa + Medium-chain length Polyhydroxyalkanoate growing. -> Coenzyme A + C14:0-Medium-chain length Polyhydroxyalkanoate.  (cytosol)
   Genes: BP1149
   Note: MetaNetX (MNX) Equation: MNXR68749

8. DPHAPC140
   Coenzyme A + C14:0-Medium-chain length Polyhydroxyalkanoate. -> (R)-3-hydroxytetradecanoyl-coa + Medium-chain length Polyhydroxyalkanoate growing.  (cytosol)
   Note: MetaNetX (MNX) Equation: MNXR68749

9. PHAPC141
   (R)-3-hydroxy-cis-myristol-7-eoyl-CoA + Medium-chain length Polyhydroxyalkanoate growing. -> Coenzyme A + C14:1-Medium-chain length Polyhydroxyalkanoate.  (cytosol)
   Genes: BP1149
   Note: MetaNetX (MNX) Equation: MNXR68750

10. DPHAPC141
   Coenzyme A + C14:1-Medium-chain length Polyhydroxyalkanoate. -> (R)-3-hydroxy-cis-myristol-7-eoyl-CoA + Medium-chain length Polyhydroxyalkanoate growing.  (cytosol)
   Note: MetaNetX (MNX) Equation: MNXR68750

11. PHAPC60
   (R)-Hydroxyhexanoyl-CoA + Medium-chain length Polyhydroxyalkanoate growing. -> Coenzyme A + C6:0-Medium-chain length Polyhydroxyalkanoate  (cytosol)
   Genes: BP1149
   Note: MetaNetX (MNX) Equation: MNXR68751

12. DPHAPC60
   Coenzyme A + C6:0-Medium-chain length Polyhydroxyalkanoate -> (R)-Hydroxyhexanoyl-CoA + Medium-chain length Polyhydroxyalkanoate growing.  (cytosol)
   Note: MetaNetX (MNX) Equation: MNXR68751

13. PHAPC80
   (R)-Hydroxyoctanoyl-CoA + Medium-chain length Polyhydroxyalkanoate growing. -> Coenzyme A + C8:0-Medium-chain length Polyhydroxyalkanoate.  (cytosol)
   Genes: BP1149
   Note: MetaNetX (MNX) Equation: MNXR68752

14. DPHAPC80
   Coenzyme A + C8:0-Medium-chain length Polyhydroxyalkanoate. -> (R)-Hydroxyoctanoyl-CoA + Medium-chain length Polyhydroxyalkanoate growing.  (cytosol)
   Note: MetaNetX (MNX) Equation: MNXR68752